C2R02 (sirno/niche_expansion_data), a genome-scale metabolic model of an organism or community that the file does not name: subsystems with one or two reactions
The model file names no subsystems; reactions are grouped by the subsystem or pathway that their identifiers have in BiGG, VMH, KEGG or MetaCyc, so a group may be only a fragment of its pathway.

- Coenzyme A + 3-Oxoadipyl-CoA => Acetyl-CoA + Succinyl-CoA in the cytosol. 3-oxoadipyl-CoA thiolase (EC 2.3.1.174), encoded by SEED_fig_6666666_304726_peg_1713.
Subsystem: Benzoate degradation

- 4-Aminobutanal + H2O + Nicotinamide adenine dinucleotide phosphate => 4-Aminobutanoate + 2 H+ + Nicotinamide adenine dinucleotide phosphate - reduced in the cytosol. 4-Aminobutyraldehyde:NAD+ oxidoreductase (EC 1.2.1.3), encoded by SEED_fig_6666666_304726_peg_4252.
Subsystem: Urea cycle and metabolism of amino groups

- Coenzyme A + H2O => 2 H+ + Pantetheine 4'-phosphate + Adenosine 3',5'-bisphosphate in the cytosol. Acyl Carrier Protein Synthase (EC 3.6.1.-), encoded by SEED_fig_6666666_304726_peg_3669.
Subsystem: Vitamins and Cofactor Biosynthesis

- Coenzyme A + Nicotinamide adenine dinucleotide + R Acetoin => Acetaldehyde + Acetyl-CoA + H+ + Nicotinamide adenine dinucleotide - reduced in the cytosol. Acetoin dehydrogenase, encoded by SEED_fig_6666666_304726_peg_1181 and SEED_fig_6666666_304726_peg_1841.
Subsystem: Alternate Carbon, Butanediol Metabolism

- 5-amino-1-(5-phospho-D-ribosyl)imidazole + 2 H+ => 4-Amino-5-hydroxymethyl-2-methylpyrimidine + Glycolaldehyde + Phosphate in the cytosol. 4 amino 5 hydroxymethyl 2 methylpyrimidine synthetase, no gene assigned.
Subsystem: Thiamine metabolism

- 5-amino-1-(5-phospho-D-ribosyl)imidazole + ATP + CO2 + H2O => 5-amino-1-(5-phospho-D-ribosyl)imidazole-4-carboxylate + ADP + 2 H+ + Phosphate in the cytosol. Phosphoribosylaminoimidazole carboxylase  ATP dependent, encoded by SEED_fig_6666666_304726_peg_386.
Subsystem: Purine metabolism (De novo)

- 5-amino-1-(5-phospho-D-ribosyl)imidazole + CO2 <=> 5-amino-1-(5-phospho-D-ribosyl)imidazole-4-carboxylate + H+ in the cytosol. Phosphoribosylaminoimidazole carboxylase (EC 4.1.1.21), encoded by SEED_fig_6666666_304726_peg_385 and SEED_fig_6666666_304726_peg_386.
Subsystem: IMP Biosynthesis

- D-Glyceraldehyde + H+ + Nicotinamide adenine dinucleotide phosphate - reduced => Glycerol + Nicotinamide adenine dinucleotide phosphate in the cytosol. Alcohol dehydrogenase  glycerol  NADP (EC 1.1.1.72), encoded by SEED_fig_6666666_304726_peg_2703 or SEED_fig_6666666_304726_peg_3931.
- D-Glyceraldehyde + H2O + Nicotinamide adenine dinucleotide => (R)-Glycerate + 2 H+ + Nicotinamide adenine dinucleotide - reduced in the cytosol. D-Glyceraldehyde dehydrogenase (EC 1.2.1.3), encoded by SEED_fig_6666666_304726_peg_4252.
Subsystem: Glycerolipid metabolism

- 499 H2O + Starch n=1200 repeat units (300 repeat units amylose, 900 repeat units amylopectin, corresponds to potatoe starch) => 100 D-Glucose + 100 Maltose + 300 Maltotriose in the extracellular space. Starch hydrolysis by alpha-1,4-amylase and alpha-1,6 pullulanase, encoded by SEED_fig_6666666_304726_peg_4524.
- 199 H2O + Amylose (n=300 repeat units, alpha-1,4-glc) => 100 D-Glucose + 100 Maltose in the extracellular space. Amylose hydrolysis by alpha-1,4-amylase, encoded by SEED_fig_6666666_304726_peg_4524.
Subsystem: Starch metabolism

- Chorismate + Ammonium => Anthranilate + H+ + H2O + Pyruvate in the cytosol. Anthranilate synthase 2 (EC 4.1.3.27), encoded by SEED_fig_6666666_304726_peg_3686 and SEED_fig_6666666_304726_peg_3687.
Subsystem: Phenylalanine, tyrosine and tryptophan biosynthesis

- Beta-Alanine + Pyruvate <=> L-Alanine + Malonate semialdehyde in the cytosol. B alanine pyruvate aminotransferase (EC 2.6.1.18), no gene assigned.
Subsystem: beta-Alanine metabolism

- 2 H+ [cytosol] + 2 Ferricytochrome c-553 [cytosol] + Menaquinol 6 [cytosol] => 4 H+ [extracellular space] + Menaquinone 6 [cytosol] + 2 Ferrocytochrome c-553 [cytosol]. BC10 new, encoded by SEED_fig_6666666_304726_peg_1988.
- 5.98 H+ [cytosol] + O2 [cytosol] + 4 Ferrocytochrome c-553 [cytosol] => 1.99 H2O [cytosol] + 0.005 Superoxide anion [cytosol] + 2 H+ [extracellular space] + 4 Ferricytochrome c-553 [cytosol]. CYOO HP, encoded by SEED_fig_6666666_304726_peg_1988.
Subsystem: Respiratory chain

- Betaine aldehyde + H2O + Nicotinamide adenine dinucleotide phosphate => Glycine betaine + 2 H+ + Nicotinamide adenine dinucleotide phosphate - reduced in the cytosol. Betaine-aldehyde dehydrogenase (EC 1.2.1.8), encoded by SEED_fig_6666666_304726_peg_3807.
- H2O + Choline sulfate => Choline + H+ + Sulfate in the cytosol. CHOLINE-SULFATASE-RXN (EC 3.1.6.6), encoded by SEED_fig_6666666_304726_peg_3165.
Subsystem: Alternate Carbon and Nitrogen source, Amines and Polyamines Metabolism

- 2 H+ + Hydrogen peroxide + 2 Ferrocytochrome c-553 => 2 H2O + 2 Ferricytochrome c-553 in the cytosol. CCP (EC 1.11.1.5), encoded by SEED_fig_6666666_304726_peg_2447.
Subsystem: ROS Detoxification

- Phosphate + Cellobiose <=> D-Glucose 1-phosphate + D-Glucose in the cytosol. Cellobiose phosphorylase (EC 2.4.1.20), encoded by SEED_fig_6666666_304726_peg_3220.
Subsystem: Cellulose Metabolism

- Choline + Nicotinamide adenine dinucleotide => Betaine aldehyde + H+ + Nicotinamide adenine dinucleotide - reduced in the cytosol. Choline dehydrogenase (EC 1.1.1.1), encoded by SEED_fig_6666666_304726_peg_1551 or SEED_fig_6666666_304726_peg_3806.
- D-Alanine + H2O + O2 => Hydrogen peroxide + Ammonium + Pyruvate in the cytosol. D amino acid oxidase (EC 1.4.3.3), encoded by SEED_fig_6666666_304726_peg_2929.
Subsystem: Other Amino Acid Metabolism

- Dihydroneopterin => Glycolaldehyde + 2 Amino 4 hydroxy 6 hydroxymethyl 7 8 dihydropteridine in the cytosol. Dihydroneopterin aldolase, encoded by SEED_fig_6666666_304726_peg_2029.
Subsystem: Folate biosynthesis

- (S)-Dihydroorotate + Menaquinone 6 <=> Orotate + Menaquinol 6 in the cytosol. DHORD3 (EC 1.3.3.1), no gene assigned.
Subsystem: UTP/CTP de novo Synthesis

- Coenzyme A + 2 H2O + 1,2-Dihydroxy-1,2-dihydrophenylacetyl-CoA => (3S)-3-Hydroxyadipyl-CoA + Acetyl-CoA + H+ + H2 in the cytosol. 1,2-Dihydroxy-1,2-dihydrophenylacetyl-CoA Hydratase/Isomerase/Ketothiolase complex, encoded by SEED_fig_6666666_304726_peg_1713 or (SEED_fig_6666666_304726_peg_1713 and SEED_fig_6666666_304726_peg_947).
Subsystem: Phenylacetyl-CoA pathway

- GTP + 3 H2O => Formate + 2 H+ + Diphosphate + 2 5 Diamino 6 hydroxy 4 5 phosphoribosylamino pyrimidine in the cytosol. GTP cyclohydrolase II, encoded by SEED_fig_6666666_304726_peg_4632 or SEED_fig_6666666_304726_peg_5002.
- H+ + H2O + 2 5 Diamino 6 hydroxy 4 5 phosphoribosylamino pyrimidine => 5-Amino-6-(5'-phosphoribosylamino)uracil + Ammonium in the cytosol. Diaminohydroxyphosphoribosylaminopyrimidine deaminase, no gene assigned.
Subsystem: Riboflavin metabolism

- H+ + Nicotinamide adenine dinucleotide - reduced + 6,7-Dihydrobiopterin => Nicotinamide adenine dinucleotide + Tetrahydrobiopterin in the cytosol. 6,7-dihydropteridine reductase (EC 1.5.1.34), no gene assigned.
Subsystem: Tetrahydrobiopterin

- D-Fructose 1-phosphate <=> Dihydroxyacetone phosphate + D-Glyceraldehyde in the cytosol. D Fructose 1 phosphate D glyceraldehyde 3 phosphate lyase (EC 4.1.2.13), no gene assigned.
Subsystem: Fructose and mannose metabolism

- Formate + Nicotinamide adenine dinucleotide => CO2 + Nicotinamide adenine dinucleotide - reduced in the cytosol. Formate dehydrogenase (EC 1.2.1.2), encoded by SEED_fig_6666666_304726_peg_4967 and SEED_fig_6666666_304726_peg_4968.
Subsystem: Methane metabolism

- 2 Flavodoxin semi oxidized + Nicotinamide adenine dinucleotide phosphate - reduced => 2 Flavodoxin reduced + H+ + Nicotinamide adenine dinucleotide phosphate in the cytosol. Flavodoxin reductase (NADPH), encoded by (SEED_fig_6666666_304726_peg_1508 and SEED_fig_6666666_304726_peg_2794) or (SEED_fig_6666666_304726_peg_1508 and SEED_fig_6666666_304726_peg_476).
Subsystem: Iron uptake and metabolism

- H+ + Nicotinamide adenine dinucleotide phosphate + 2 Reduced ferredoxin <=> Nicotinamide adenine dinucleotide phosphate - reduced + 2 Oxidized ferredoxin in the cytosol. Ferredoxin---NADP+ reductase (EC 1.18.1.2), no gene assigned.
Subsystem: Photosynthesis

- Flavin adenine dinucleotide oxidized + Glycerol 3-phosphate => Dihydroxyacetone phosphate + Flavin adenine dinucleotide reduced in the cytosol. Glycerol-3-phosphate dehydrogenase (FAD) (EC 1.1.99.5), encoded by SEED_fig_6666666_304726_peg_1327.
- Acetoacetate + Succinyl-CoA => Acetoacetyl-CoA + Succinate in the cytosol. 3-oxoacid CoA-transferase (Succinyl-CoA: acetoacetate) (EC 2.8.3.5), encoded by SEED_fig_6666666_304726_peg_330 or SEED_fig_6666666_304726_peg_331 or (SEED_fig_6666666_304726_peg_330 and SEED_fig_6666666_304726_peg_331).
Subsystem: Central Metabolism

- Flavin adenine dinucleotide oxidized [cytosol] + D-Gluconate [periplasm] <=> Flavin adenine dinucleotide reduced [cytosol] + 2-Dehydro-D-gluconate [periplasm]. GADktpp (EC 1.1.99.3), encoded by SEED_fig_6666666_304726_peg_1098.
Subsystem: Glycolysis

- 3 H2O + Beta-1,3/1,4-glucan (Barley, n=4, Glc beta1->3,4 Glc) => 4 D-Glucose in the cytosol. Glucan hydrolysis by beta-1,4- and beta-1,3 glucosidase, encoded by SEED_fig_6666666_304726_peg_1963 or SEED_fig_6666666_304726_peg_1966 or SEED_fig_6666666_304726_peg_3210.
- 5 H2O + Beta-1,3/1,4-glucan (Barley, n=6, Glc beta1->3,4 Glc) => 6 D-Glucose in the cytosol. Glucan hydrolysis by beta-1,4- and beta-1,3 glucosidase, encoded by SEED_fig_6666666_304726_peg_1963 or SEED_fig_6666666_304726_peg_1966 or SEED_fig_6666666_304726_peg_3210.
Subsystem: Glucan Metabolism

- 1124 H2O + Glycogen (n=1500 repeat units) (glc alpha 1,4/6 glc) => 750 D-Glucose + 375 Maltose in the extracellular space. Glycogen hydrolysis by samylases, encoded by SEED_fig_6666666_304726_peg_4524.
Subsystem: Glycogen Metabolism

- (R)-S-Lactoylglutathione <=> Reduced glutathione + Methylglyoxal in the cytosol. Glyoxalase I; Ni-dependent (EC 4.4.1.5), encoded by SEED_fig_6666666_304726_peg_993.
Subsystem: Calvin cycle/Pentose phosphate pathway

- 2 Reduced glutathione + Hydrogen peroxide => Oxidized glutathione + 2 H2O in the cytosol. Glutathione peridoxase (EC 1.11.1.9), encoded by SEED_fig_6666666_304726_peg_1031.
Subsystem: Glutathione metabolism

- CO2 + H2O <=> H+ + Bicarbonate in the cytosol. HCO3 equilibration reaction (EC 4.2.1.1), encoded by SEED_fig_6666666_304726_peg_2146 (can also be spontaneous).
Subsystem: Butanoate metabolism

- Hydroxymethylglutaryl CoA C27H39N7O20P3S => Acetoacetate + Acetyl-CoA in the cytosol. Hydroxymethylglutaryl-CoA lyase (EC 4.1.3.4), encoded by SEED_fig_6666666_304726_peg_332.
Subsystem: Terpenoid backbone biosynthesis

- Isocitrate + Nicotinamide adenine dinucleotide <=> 2-Oxoglutarate + CO2 + Nicotinamide adenine dinucleotide - reduced in the cytosol. Isocitrate dehydrogenase (NAD) (EC 1.1.1.41), encoded by SEED_fig_6666666_304726_peg_1648.
Subsystem: Citrate cycle (TCA cycle)

- Acetyl-CoA + 20 H+ + 7 Malonyl-CoA + 14 Nicotinamide adenine dinucleotide phosphate - reduced => 7 CO2 + 8 Coenzyme A + 6 H2O + Hexadecanoate (n-C16:0) + 14 Nicotinamide adenine dinucleotide phosphate in the cytosol. B-ketoacyl synthetase (palmitate, n-C16:0) (EC 2.3.1.85), encoded by SEED_fig_6666666_304726_peg_3057 or (SEED_fig_6666666_304726_peg_3057 and SEED_fig_6666666_304726_peg_4850).
Subsystem: Fatty acid elongation

- Potassium [cytosol] + H+ [extracellular space] => H+ [cytosol] + Potassium [extracellular space]. Potassium transport out via proton antiport, encoded by SEED_fig_6666666_304726_peg_22 or SEED_fig_6666666_304726_peg_23 or SEED_fig_6666666_304726_peg_25 or SEED_fig_6666666_304726_peg_26 or SEED_fig_6666666_304726_peg_27.
Subsystem: Channel-type facilitator

- H2O + Laminaribiose => 2 D-Glucose in the cytosol. Laminaribiase, encoded by SEED_fig_6666666_304726_peg_1963 or SEED_fig_6666666_304726_peg_3210.
- 14 H2O + Laminarin (n=30 repeat units, beta -1,3 glc) => 15 Laminaribiose in the extracellular space. Laminarinase (extracellular), encoded by SEED_fig_6666666_304726_peg_1966.
Subsystem: Laminarine Metabolism

- H+ + H2O + 5-Methylcytosine <=> Ammonium + Thymine in the cytosol. 5-Methylcytosine aminohydrolase (EC 3.5.4.1), encoded by SEED_fig_6666666_304726_peg_296.
Subsystem: Nucleotide Metabolism

- 2-C-methyl-D-erythritol 2,4-cyclodiphosphate + H+ => 1-hydroxy-2-methyl-2-(E)-butenyl 4-diphosphate + H2O in the cytosol. 2C-methyl-D-erythritol 2,4 cyclodiphosphate dehydratase, encoded by SEED_fig_6666666_304726_peg_1239.
Subsystem: Polyprenyl Metabolism

- D-Glucose 6-phosphate => 1D-myo-Inositol 1-phosphate in the cytosol. Myo Inositol 1 phosphate synthase (EC 5.5.1.4), no gene assigned.
Subsystem: Inositol phosphate metabolism

- H+ + 5,10-Methylenetetrahydrofolate + 2 Nicotinamide adenine dinucleotide - reduced + Ferredoxin (oxidized form 4:2) <=> 5-Methyltetrahydrofolate + 2 Nicotinamide adenine dinucleotide + Ferredoxin (reduced form 4:2) in the cytosol. 5,10-methylenetetrahydrofolate reductase (Ferredoxin) Electron bifurcating, no gene assigned.
Subsystem: Wood Ljungadhl Pathway

- 4.5 H+ [cytosol] + Nicotinamide adenine dinucleotide - reduced [cytosol] + Ubiquinone-8 [cytosol] => Nicotinamide adenine dinucleotide [cytosol] + Ubiquinol-8 [cytosol] + 3.5 H+ [extracellular space]. NADH dehydrogenase (ubiquinone-8 & 3.5 protons) (EC 1.6.5.3), encoded by SEED_fig_6666666_304726_peg_27.
- H+ + Nicotinamide adenine dinucleotide phosphate - reduced + Succinyl-CoA <=> Coenzyme A + Nicotinamide adenine dinucleotide phosphate + Succinic semialdehyde in the cytosol. Succinyl-coA reductase (NADPH) (EC 1.2.1.76), encoded by SEED_fig_6666666_304726_peg_120.
Subsystem: Oxidoreduction of electron transfer metabolites

- H+ + Ammonia <=> Ammonium in the cytosol. Ammomnium proton dissociation, spontaneous (no gene).
Subsystem: Other

- Nitric oxide + Superoxide anion => Nitrate in the cytosol. NO, no gene assigned.
Subsystem: Redox Metabolism

- ATP + H2O => ADP + H+ + Phosphate in the cytosol. Nucleoside-triphosphatase (ATP) (EC 3.6.4.9), encoded by SEED_fig_6666666_304726_peg_1749 or SEED_fig_6666666_304726_peg_2121 or SEED_fig_6666666_304726_peg_46.
- ATP + H2O => ADP + H+ + Phosphate in the cytosol. ATP maintenance requirement (EC 3.6.1.15, 3.6.1.3, 3.6.1.5), spontaneous (no gene).
Subsystem: Biomass and maintenance functions

- Nitrate + Reduced thioredoxin => H2O + Nitrite + Oxidized thioredoxin in the cytosol. NTRARz, encoded by SEED_fig_6666666_304726_peg_4479.
Subsystem: Nitrite metabolism

- ATP [cytosol] + H2O [cytosol] + Ornithine [extracellular space] => ADP [cytosol] + H+ [cytosol] + Ornithine [cytosol] + Phosphate [cytosol]. Ornithine transport via ABC system (EC 3.6.3.21), encoded by SEED_fig_6666666_304726_peg_3492 or (SEED_fig_6666666_304726_peg_441 and SEED_fig_6666666_304726_peg_4809).
Subsystem: ORN transport

- H+ + Oxalate => CO2 + Formate in the cytosol. Oxalate decarboxylase (EC 4.1.1.2), encoded by SEED_fig_6666666_304726_peg_1924.
Subsystem: Photorespiration/Glyoxylate Degredation

- Phenylacetic acid [extracellular space] <=> Phenylacetic acid [periplasm]. Phenylacetic acid transport via outer membrane porin, encoded by SEED_fig_6666666_304726_peg_1436.
Subsystem: Aromatic Acid Breakdown

- H2 + O2 + Phenylacetyl-CoA => 1,2-Dihydroxy-1,2-dihydrophenylacetyl-CoA in the cytosol. Phenylacetyl-CoA oxygenase/reductase, encoded by SEED_fig_6666666_304726_peg_2566 or SEED_fig_6666666_304726_peg_577 or (SEED_fig_6666666_304726_peg_1604 and SEED_fig_6666666_304726_peg_588 and SEED_fig_6666666_304726_peg_589).
Subsystem: Phenylalanine metabolism

- O2 + L-Phenylalanine + Tetrahydrobiopterin => H2O + L-Tyrosine + 6,7-Dihydrobiopterin in the cytosol. L-Phenylalanine,tetrahydrobiopterin:oxygen oxidoreductase (4-hydroxylating) Phenylalanine, tyrosine and tryptophan biosynthesis EC:1.14.16.1, encoded by SEED_fig_6666666_304726_peg_3615.
Subsystem: Homogentisate Pathway

- ATP + N2-Formyl-N1-(5-phospho-D-ribosyl)glycinamide + L-Glutamine + H2O => ADP + 2-(Formamido)-N1-(5-phospho-D-ribosyl)acetamidine + L-Glutamate + 2 H+ + Phosphate in the cytosol. Phosphoribosylformylglycinamidine synthase (EC 6.3.5.3), no gene assigned.
- 2 H2O + O2 + Urate => Allantoin + CO2 + Hydrogen peroxide in the cytosol. Uricase (EC 1.7.3.3), encoded by SEED_fig_6666666_304726_peg_1209 and SEED_fig_6666666_304726_peg_799.
Subsystem: Nucleotides and nucleic acids

- O2 + Pyridoxine => Hydrogen peroxide + Pyridoxal in the cytosol. Pyridoxine oxidase (EC 1.4.3.5), encoded by SEED_fig_6666666_304726_peg_4094.
Subsystem: Vitamin B6 metabolism

- 2 Hydrogen peroxide + Pyridoxamine => 2 H2O + Ammonium + 0.5 O2 + Pyridoxal in the cytosol. Pyridoxal oxidase (EC 1.4.3.5), encoded by SEED_fig_6666666_304726_peg_4094.
Subsystem: Pyridoxine Metabolism

- H2O + Raffinose => D-Fructose + Melibiose in the periplasm. Raffinose hydrolase (EC 3.2.1.26), no gene assigned.
Subsystem: Alternate Carbon source

- Phosphoenolpyruvate [cytosol] + D-Sorbitol [extracellular space] => Pyruvate [cytosol] + D-Sorbitol 6-phosphate [cytosol]. D-sorbitol transport via PEP:Pyr PTS, encoded by SEED_fig_6666666_304726_peg_4665.
Subsystem: PEP-dependent transporter

- H+ [extracellular space] + D-Sorbitol [extracellular space] => H+ [cytosol] + D-Sorbitol [cytosol]. D sorbitol transport in via proton symport, encoded by SEED_fig_6666666_304726_peg_3219.
Subsystem: Secondary transporters

- H2O + Sucrose 6-phosphate => Phosphate + Sucrose in the cytosol. Sucrose-phosphate phosphatase (EC 3.1.3.24), no gene assigned.
Subsystem: Glycogen and sucrose metabolism

- Pyruvate + L-Serine <=> L-Alanine + Hydroxypyruvate in the cytosol. Serine-pyruvate aminotransferase (EC 2.6.1.51), encoded by SEED_fig_6666666_304726_peg_4724.
Subsystem: Alanine, aspartate and glutamate metabolism

- ATP [cytosol] + H2O [cytosol] + Succinate [extracellular space] => ADP [cytosol] + H+ [cytosol] + Phosphate [cytosol] + Succinate [cytosol]. Succinate transport via ABC system, encoded by SEED_fig_6666666_304726_peg_2738.
Subsystem: SUCC transport

- 4 H+ + 3 Nicotinamide adenine dinucleotide phosphate - reduced + Sulfite => 3 H2O + Hydrogen sulfide + 3 Nicotinamide adenine dinucleotide phosphate in the cytosol. Sulfite reductase  NADPH2 (EC 1.8.1.2), encoded by SEED_fig_6666666_304726_peg_3240.
Subsystem: Phosphate and sulfur

- Hydrogen peroxide + Reduced thioredoxin => 2 H2O + Oxidized thioredoxin in the cytosol. Hydrogen peroxide reductase (thioredoxin) (EC 1.11.1.16), encoded by SEED_fig_6666666_304726_peg_3310 or SEED_fig_6666666_304726_peg_4854 or (SEED_fig_6666666_304726_peg_3310 and SEED_fig_6666666_304726_peg_3333).
Subsystem: Cofactor and Prosthetic Group Metabolism

- 2-Oxoglutarate + L-Tryptophan <=> L-Glutamate + Indolepyruvate in the cytosol. Tryptophan transaminase (EC 2.6.1.27), encoded by SEED_fig_6666666_304726_peg_2198 or SEED_fig_6666666_304726_peg_2836 or SEED_fig_6666666_304726_peg_3158.
Subsystem: Tryptophan metabolism

- 2 H2O + Xylotriose <=> 3 D-Xylose in the cytosol. Exo-xylosidase, encoded by SEED_fig_6666666_304726_peg_1963 or SEED_fig_6666666_304726_peg_3210.
- H2O + Xylobiose <=> 2 D-Xylose in the cytosol. Exo-xylosidase, encoded by SEED_fig_6666666_304726_peg_1963 or SEED_fig_6666666_304726_peg_3210.
Subsystem: Xylan Metabolism